A KEGG organism pathway
Organism: Actinacidiphila bryophytorum (Prokaryotes > Bacteria > Actinomycetota > Actinacidiphila) (part 3 of 9)
Derived from the reference map by orthology, which does not show that the pathway is active here.

[Reaction sequence 33]
1) 3-Methyl-2-oxobutanoic acid + Acetyl-CoA <=> alpha-Isopropylmalate. alpha-Isopropylmalate + CoA <=> Acetyl-CoA + 3-Methyl-2-oxobutanoic acid + H2O (R01213, EC 2.3.3.13). Catalysed by 2-isopropylmalate synthase: leuA (NYE86_07195), cimA (NYE86_27205).
2) alpha-Isopropylmalate => (2R,3S)-3-Isopropylmalate. alpha-Isopropylmalate <=> 2-Isopropylmaleate + H2O (R03968, EC 4.2.1.33). Catalysed by 3-isopropylmalate/(R)-2-methylmalate dehydratase large subunit: leuC (NYE86_27070); 3-isopropylmalate/(R)-2-methylmalate dehydratase small subunit: leuD (NYE86_27065). Then: (2R,3S)-3-Isopropylmalate <=> 2-Isopropylmaleate + H2O (R04001, EC 4.2.1.33). Catalysed by 3-isopropylmalate/(R)-2-methylmalate dehydratase large subunit: leuC; 3-isopropylmalate/(R)-2-methylmalate dehydratase small subunit: leuD.
3) (2R,3S)-3-Isopropylmalate <=> 4-Methyl-2-oxopentanoate. (2R,3S)-3-Isopropylmalate + NAD+ <=> (2S)-2-Isopropyl-3-oxosuccinate + NADH + H+ (R04426, EC 1.1.1.85). Catalysed by 3-isopropylmalate dehydrogenase: NYE86_27215. Then: 4-Methyl-2-oxopentanoate + CO2 <=> (2S)-2-Isopropyl-3-oxosuccinate (R01652). Non-enzymatic.

[Reaction sequence 34]
1) D-Glucose 1-phosphate <=> dTDP-glucose. dTTP + D-Glucose 1-phosphate <=> Diphosphate + dTDP-glucose (R02328, EC 2.7.7.24). Catalysed by glucose-1-phosphate thymidylyltransferase: NYE86_05285, NYE86_15425, NYE86_15985.
2) dTDP-glucose <=> dTDP-4-oxo-6-deoxy-D-glucose. dTDP-glucose <=> dTDP-4-oxo-6-deoxy-D-glucose + H2O (R06513, EC 4.2.1.46). Catalysed by dTDP-glucose 4,6-dehydratase: NYE86_02815, rfbB (NYE86_05280), rfbB (NYE86_15420), rfbB (NYE86_15990).
3) dTDP-4-oxo-6-deoxy-D-glucose <=> dTDP-4-dehydro-beta-L-rhamnose (R06514, EC 5.1.3.13). Catalysed by dTDP-4-dehydrorhamnose 3,5-epimerase: NYE86_05270.
4) dTDP-4-dehydro-beta-L-rhamnose <=> dTDP-L-rhamnose. dTDP-L-rhamnose + NADP+ <=> dTDP-4-dehydro-beta-L-rhamnose + NADPH + H+ (R02777, EC 1.1.1.133). Catalysed by dTDP-4-dehydrorhamnose reductase: rfbD (NYE86_05275).

[Reaction sequence 35]
1) Octanoyl-[acp] <=> [Lipoyl-carrier protein E2]-N6-octanoyl-L-lysine. Octanoyl-[acp] + Lipoyl-carrier protein E2 <=> [Lipoyl-carrier protein E2]-N6-octanoyl-L-lysine + Acyl-carrier protein (R12427, EC 2.3.1.181). Catalysed by lipoyl(octanoyl) transferase: lipB (NYE86_08980).
2) [Lipoyl-carrier protein E2]-N6-octanoyl-L-lysine <=> Enzyme N6-(dihydrolipoyl)lysine. [Lipoyl-carrier protein E2]-N6-octanoyl-L-lysine + [Fe-S] cluster scaffold protein carrying a [4Fe-4S]2+ cluster + 2 S-Adenosyl-L-methionine + 2 Reduced [2Fe-2S] ferredoxin + 8 H+ <=> Enzyme N6-(dihydrolipoyl)lysine + [Fe-S] cluster scaffold protein + 2 Hydrogen sulfide + 4 Fe2+ + 2 L-Methionine + 2 5'-Deoxyadenosine + 2 Oxidized [2Fe-2S] ferredoxin (R12423, EC 2.8.1.8). Catalysed by lipoyl synthase: lipA (NYE86_08975).
3) From the substrate of step 1: Octanoyl-[acp] <=> [Glycine cleavage system H]-N6-octanoyl-L-lysine. Octanoyl-[acp] + Glycine cleavage system H <=> [Glycine cleavage system H]-N6-octanoyl-L-lysine + Acyl-carrier protein (R12428, EC 2.3.1.181). Catalysed by lipoyl(octanoyl) transferase: lipB.
4) [Glycine cleavage system H]-N6-octanoyl-L-lysine <=> Dihydrolipoylprotein. [Glycine cleavage system H]-N6-octanoyl-L-lysine + [Fe-S] cluster scaffold protein carrying a [4Fe-4S]2+ cluster + 2 S-Adenosyl-L-methionine + 2 Reduced [2Fe-2S] ferredoxin + 8 H+ <=> Dihydrolipoylprotein + [Fe-S] cluster scaffold protein + 2 Hydrogen sulfide + 4 Fe2+ + 2 L-Methionine + 2 5'-Deoxyadenosine + 2 Oxidized [2Fe-2S] ferredoxin (R12424, EC 2.8.1.8). Catalysed by lipoyl synthase: lipA.

[Reaction sequence 36]
1) L-Ornithine <=> L-Glutamate 5-semialdehyde. L-Ornithine + 2-Oxoglutarate <=> L-Glutamate 5-semialdehyde + L-Glutamate (R00667, EC 2.6.1.13). Catalysed by ornithine--oxo-acid transaminase: NYE86_23645, rocD (NYE86_30830).
2) L-Glutamate 5-semialdehyde <=> (S)-1-Pyrroline-5-carboxylate. L-Glutamate 5-semialdehyde <=> (S)-1-Pyrroline-5-carboxylate + H2O (R03314). Non-enzymatic.
3) (S)-1-Pyrroline-5-carboxylate <=> L-Proline. L-Proline + NAD+ <=> (S)-1-Pyrroline-5-carboxylate + NADH + H+ (R01248, EC 1.5.1.2). Catalysed by pyrroline-5-carboxylate reductase: proC (NYE86_32475). Alternatively: L-Proline + NADP+ <=> (S)-1-Pyrroline-5-carboxylate + NADPH + H+ (R01251, EC 1.5.1.2). Catalysed by pyrroline-5-carboxylate reductase: proC.
4) L-Proline <=> (S)-1-Pyrroline-5-carboxylate. L-Proline + Quinone <=> (S)-1-Pyrroline-5-carboxylate + Hydroquinone (R01253, EC 1.5.5.2). Catalysed by proline dehydrogenase: NYE86_27225.

[Reaction sequence 37]
1) 3-Phospho-D-glycerate <=> 3-Phosphonooxypyruvate. 3-Phospho-D-glycerate + NAD+ <=> 3-Phosphonooxypyruvate + NADH + H+ (R01513, EC 1.1.1.95). Catalysed by D-3-phosphoglycerate dehydrogenase / 2-oxoglutarate reductase: serA (NYE86_27235).
2) 3-Phosphonooxypyruvate <=> O-Phospho-L-serine. O-Phospho-L-serine + 2-Oxoglutarate <=> 3-Phosphonooxypyruvate + L-Glutamate (R04173, EC 2.6.1.52). Catalysed by phosphoserine aminotransferase: serC (NYE86_03870), NYE86_28315.
3) O-Phospho-L-serine <=> L-Serine. O-Phospho-L-serine + H2O <=> L-Serine + Orthophosphate (R00582, EC 3.1.3.3). Catalysed by phosphoserine phosphatase: serB (NYE86_10485).

[Reaction sequence 38]
1) Dimethylallyl diphosphate + Isopentenyl diphosphate <=> Geranyl diphosphate. Dimethylallyl diphosphate + Isopentenyl diphosphate <=> Diphosphate + Geranyl diphosphate (R01658, EC 2.5.1.1). Catalysed by geranylgeranyl diphosphate synthase, type I: NYE86_21815, NYE86_23670.
2) Geranyl diphosphate + Isopentenyl diphosphate <=> trans,trans-Farnesyl diphosphate. Geranyl diphosphate + Isopentenyl diphosphate <=> Diphosphate + trans,trans-Farnesyl diphosphate (R02003, EC 2.5.1.10). Catalysed by geranylgeranyl diphosphate synthase, type I: NYE86_21815, NYE86_23670.
3) trans,trans-Farnesyl diphosphate + Isopentenyl diphosphate <=> Geranylgeranyl diphosphate. trans,trans-Farnesyl diphosphate + Isopentenyl diphosphate <=> Diphosphate + Geranylgeranyl diphosphate (R02061, EC 2.5.1.29). Catalysed by geranylgeranyl diphosphate synthase, type I: NYE86_21815, NYE86_23670.

[Reaction sequence 39]
1) L-Glutamate <=> L-Glutamyl 5-phosphate. ATP + L-Glutamate <=> ADP + L-Glutamyl 5-phosphate (R00239, EC 2.7.2.11). Catalysed by glutamate 5-kinase: proB (NYE86_06835).
2) L-Glutamyl 5-phosphate <=> L-Glutamate 5-semialdehyde. L-Glutamate 5-semialdehyde + Orthophosphate + NADP+ <=> L-Glutamyl 5-phosphate + NADPH + H+ (R03313, EC 1.2.1.41). Catalysed by glutamate-5-semialdehyde dehydrogenase: NYE86_06845.
3) L-Glutamate 5-semialdehyde <=> (S)-1-Pyrroline-5-carboxylate. L-Glutamate 5-semialdehyde <=> (S)-1-Pyrroline-5-carboxylate + H2O (R03314). Non-enzymatic.
4) (S)-1-Pyrroline-5-carboxylate <=> L-Proline. Reaction R01251 (proC), as in step 3 of reaction sequence 36.

[Reaction sequence 40]
1) Nitrate <=> Nitrite. Nitrite + Acceptor + H2O <=> Nitrate + Reduced acceptor (R00798, EC 1.7.99.-). Catalysed by nitrate reductase / nitrite oxidoreductase, alpha subunit: NYE86_20675; nitrate reductase / nitrite oxidoreductase, beta subunit: narH (NYE86_20680); nitrate reductase gamma subunit: narI (NYE86_20690). Alternatively: Nitrate + Hydroquinone <=> Nitrite + Quinone + H2O (R09497, EC 1.7.5.1). Catalysed by nitrate reductase / nitrite oxidoreductase, alpha subunit: NYE86_20675; nitrate reductase / nitrite oxidoreductase, beta subunit: narH; nitrate reductase gamma subunit: narI.
2) Nitrite <=> Ammonia. Ammonia + 3 NAD+ + 2 H2O <=> Nitrite + 3 NADH + 3 H+ (R00787, EC 1.7.1.15). Catalysed by nitrite reductase (NADH) large subunit: nirB (NYE86_07315); nitrite reductase (NADH) small subunit: nirD (NYE86_07310).

[Reaction sequence 41]
1) Phosphatidate <=> CDP-diacylglycerol. CTP + Phosphatidate <=> Diphosphate + CDP-diacylglycerol (R01799, EC 2.7.7.41). Catalysed by phosphatidate cytidylyltransferase: NYE86_26615.
2) CDP-diacylglycerol <=> Phosphatidylserine. CDP-diacylglycerol + L-Serine <=> CMP + Phosphatidylserine (R01800, EC 2.7.8.8). Catalysed by CDP-diacylglycerol---serine O-phosphatidyltransferase: pssA (NYE86_24220).
3) Phosphatidylserine <=> Phosphatidylethanolamine. Phosphatidylserine <=> Phosphatidylethanolamine + CO2 (R02055, EC 4.1.1.65). Catalysed by phosphatidylserine decarboxylase: NYE86_24215.

[Reaction sequence 42]
1) D-Fructose 6-phosphate <=> D-Mannose 6-phosphate. D-Mannose 6-phosphate <=> D-Fructose 6-phosphate (R00772, EC 5.3.1.8). Catalysed by mannose-6-phosphate isomerase: manA (NYE86_05140).
2) D-Mannose 6-phosphate <=> D-Mannose 1-phosphate (R01818, EC 5.4.2.8). Catalysed by phosphomannomutase: NYE86_05125, NYE86_30445; mannose-1-phosphate guanylyltransferase / phosphomannomutase: NYE86_14570.
3) D-Mannose 1-phosphate <=> GDP-mannose. GTP + D-Mannose 1-phosphate <=> Diphosphate + GDP-mannose (R00885, EC 2.7.7.13). Catalysed by mannose-1-phosphate guanylyltransferase / phosphomannomutase: NYE86_14570.

[Reaction sequence 43]
1) L-Serine + L-Homocysteine <=> L-Cystathionine. L-Serine + L-Homocysteine <=> L-Cystathionine + H2O (R01290, EC 4.2.1.22). Catalysed by cystathionine beta-synthase: NYE86_04890.
2) L-Cystathionine <=> L-Cysteine. L-Cystathionine + H2O <=> L-Cysteine + Ammonia + 2-Oxobutanoate (R01001, EC 4.4.1.1). Catalysed by cystathionine gamma-lyase: NYE86_35820.

[Reaction sequence 44]
1) Acetyl-CoA <=> Acetyl phosphate. Acetyl-CoA + Orthophosphate <=> CoA + Acetyl phosphate (R00230, EC 2.3.1.8). Catalysed by phosphate acetyltransferase: pta (NYE86_27600).
2) Acetyl phosphate <=> Acetate. ATP + Acetate <=> ADP + Acetyl phosphate (R00315, EC 2.7.2.1). Catalysed by acetate kinase: NYE86_27605.

[Reaction sequence 45]
1) GDP-mannose <=> GDP-4-dehydro-6-deoxy-D-mannose. GDP-mannose <=> GDP-4-dehydro-6-deoxy-D-mannose + H2O (R00888, EC 4.2.1.47). Catalysed by GDPmannose 4,6-dehydratase: gmd (NYE86_08520).
2) GDP-4-dehydro-6-deoxy-D-mannose <=> GDP-L-fucose. GDP-L-fucose + NADP+ <=> GDP-4-dehydro-6-deoxy-D-mannose + NADPH + H+ (R05692, EC 1.1.1.271). Catalysed by GDP-L-fucose synthase: NYE86_08525.

[Reaction sequence 46 (genes listed for only part of it)]
1) Uroporphyrinogen III <=> Precorrin 2. Reaction R03194 (cobA, NYE86_32365), as in step 6 of reaction sequence 13.
2) Precorrin 2 <=> Sirohydrochlorin. Reaction R03947 (cobA), as in step 7 of reaction sequence 13.
3) Sirohydrochlorin <=> Cobalt-sirohydrochlorin. Sirohydrochlorin + Cobalt ion <=> Cobalt-sirohydrochlorin + 2 H+ (R05807, EC 4.99.1.3). Catalysed by sirohydrochlorin cobaltochelatase: NYE86_10210.
4) Cobalt-sirohydrochlorin <=> Cobalt-factor III. Cobalt-sirohydrochlorin + S-Adenosyl-L-methionine <=> Cobalt-factor III + S-Adenosyl-L-homocysteine (R05808, EC 2.1.1.151). Catalysed by precorrin-2/cobalt-factor-2 C20-methyltransferase: cobI (NYE86_10235).
5) Cobalt-factor III <=> Cobalt-precorrin 4. S-Adenosyl-L-methionine + Cobalt-factor III + Reduced acceptor <=> S-Adenosyl-L-homocysteine + Cobalt-precorrin 4 + Acceptor (R11580, EC 2.1.1.272). Catalysed by cobalt-precorrin 5A hydrolase / cobalt-factor III methyltransferase / precorrin-3B C17-methyltransferase: cobJ (NYE86_10220).
6) Cobalt-precorrin 4 <=> Cobalt-precorrin 5A. Cobalt-precorrin 4 + S-Adenosyl-L-methionine <=> Cobalt-precorrin 5A + S-Adenosyl-L-homocysteine (R05810, EC 2.1.1.271). Catalysed by precorrin-4/cobalt-precorrin-4 C11-methyltransferase: cobM (NYE86_10230).
7) Cobalt-precorrin 5A <=> Cobalt-precorrin 5B. Cobalt-precorrin 5A + H2O <=> Cobalt-precorrin 5B + Acetaldehyde (R07772, EC 3.7.1.12). Catalysed by cobalt-precorrin 5A hydrolase / cobalt-factor III methyltransferase / precorrin-3B C17-methyltransferase: cobJ.
8) Cobalt-precorrin 5B <=> Cobalt-precorrin 6. Reaction R07773. No gene is listed for this step.
9) Cobalt-precorrin 6 <=> Cobalt-dihydro-precorrin 6. Cobalt-precorrin 6 + NADH + H+ <=> Cobalt-dihydro-precorrin 6 + NAD+ (R05812, EC 1.3.1.106). Catalysed by precorrin-6A/cobalt-precorrin-6A reductase: NYE86_16465.
10) Cobalt-dihydro-precorrin 6 <=> Cobalt-precorrin 7. Cobalt-dihydro-precorrin 6 + S-Adenosyl-L-methionine <=> Cobalt-precorrin 7 + S-Adenosyl-L-homocysteine + CO2 (R07774, EC 2.1.1.196). Catalysed by precorrin-6B C5,15-methyltransferase / cobalt-precorrin-6B C5,C15-methyltransferase: cbiE (NYE86_10225), cbiE (NYE86_12005).
11) Cobalt-precorrin 7 <=> Cobalt-precorrin 8. Cobalt-precorrin 7 + S-Adenosyl-L-methionine <=> Cobalt-precorrin 8 + S-Adenosyl-L-homocysteine (R07775, EC 2.1.1.289). Catalysed by precorrin-6B C5,15-methyltransferase / cobalt-precorrin-6B C5,C15-methyltransferase: cbiE.
12) Cobalt-precorrin 8 <=> Cobyrinate (R05814, EC 5.4.99.60). Catalysed by precorrin-8X/cobalt-precorrin-8 methylmutase: NYE86_10215.
13) Cobyrinate <=> Cob(II)yrinate a,c diamide. Cobyrinate + 2 L-Glutamine + 2 ATP + 2 H2O <=> Cob(II)yrinate a,c diamide + 2 L-Glutamate + 2 ADP + 2 Orthophosphate (R05815, EC 6.3.5.11). Catalysed by cobyrinic acid a,c-diamide synthase: NYE86_10240.

[Reaction sequence 47 (genes listed for only part of it)]
1) Acetyl-CoA <=> Pyruvate. 2 Reduced ferredoxin + Acetyl-CoA + CO2 + 2 H+ <=> 2 Oxidized ferredoxin + Pyruvate + CoA (R01196, EC 1.2.7.11). Catalysed by 2-oxoglutarate/2-oxoacid ferredoxin oxidoreductase subunit alpha: NYE86_31800; 2-oxoglutarate/2-oxoacid ferredoxin oxidoreductase subunit beta: NYE86_31805.
2) Pyruvate <=> Phosphoenolpyruvate. ATP + Pyruvate + Orthophosphate <=> AMP + Phosphoenolpyruvate + Diphosphate (R00206, EC 2.7.9.1). Catalysed by pyruvate, orthophosphate dikinase: ppdK (NYE86_07290).
3) Phosphoenolpyruvate <=> Oxaloacetate. Orthophosphate + Oxaloacetate <=> H2O + Phosphoenolpyruvate + CO2 (R00345, EC 4.1.1.31). Catalysed by phosphoenolpyruvate carboxylase: ppc (NYE86_04690).
4) Oxaloacetate <=> (S)-Malate. Reaction R00342 (NYE86_30850), as in step 10 of reaction sequence 2.
5) (S)-Malate <=> Fumarate. Reaction R01082 (NYE86_29915, NYE86_29935), as in step 9 of reaction sequence 2.
6) Fumarate <=> Succinate. Reaction R02164 (NYE86_19785, NYE86_29645, sdhA, NYE86_19780, NYE86_29650, NYE86_30720, NYE86_19790, sdhC, NYE86_30710), as in step 8 of reaction sequence 2.
7) Succinate <=> Succinyl-CoA. Reaction R00405 (sucD, sucC), as in step 7 of reaction sequence 2.
8) Succinyl-CoA <=> 2-Oxoglutarate. Reaction R01197 (NYE86_31800, NYE86_31805), as in the alternative to steps 4-5 of reaction sequence 2.
9) 2-Oxoglutarate <=> Isocitrate. Reaction R00267 (NYE86_13385), as in step 3 of reaction sequence 2.
10) Isocitrate <=> cis-Aconitate. Reaction R01900 (acnA), as in step 2 of reaction sequence 2.
11) cis-Aconitate <=> Citrate. Reaction R01325 (acnA), as in step 2 of reaction sequence 2.
12) Citrate <=> (3S)-Citryl-CoA. Reaction R01322. No gene is listed for this step.
13) (3S)-Citryl-CoA <=> Oxaloacetate + Acetyl-CoA. Reaction R00354. No gene is listed for this step.

[Reaction sequence 48 (genes listed for only part of it)]
1) Uroporphyrinogen III <=> Precorrin 2. Reaction R03194 (cobA, NYE86_32365), as in step 6 of reaction sequence 13.
2) Precorrin 2 <=> Precorrin 3A. S-Adenosyl-L-methionine + Precorrin 2 <=> S-Adenosyl-L-homocysteine + Precorrin 3A + H+ (R03948, EC 2.1.1.130). Catalysed by precorrin-2/cobalt-factor-2 C20-methyltransferase: cobI.
3) Precorrin 3A <=> Precorrin 3B. Reaction R05217. No gene is listed for this step.
4) Precorrin 3B <=> Precorrin 4. S-Adenosyl-L-methionine + Precorrin 3B <=> S-Adenosyl-L-homocysteine + Precorrin 4 (R05180, EC 2.1.1.131). Catalysed by cobalt-precorrin 5A hydrolase / cobalt-factor III methyltransferase / precorrin-3B C17-methyltransferase: cobJ.
5) Precorrin 4 <=> Precorrin 5. S-Adenosyl-L-methionine + Precorrin 4 <=> S-Adenosyl-L-homocysteine + Precorrin 5 (R05181, EC 2.1.1.133). Catalysed by precorrin-4/cobalt-precorrin-4 C11-methyltransferase: cobM.
6) Precorrin 5 <=> Precorrin 6X. Precorrin 6X + Acetate + S-Adenosyl-L-homocysteine <=> Precorrin 5 + S-Adenosyl-L-methionine + H2O (R05219, EC 2.1.1.152). Catalysed by precorrin-6A synthase: cobF (NYE86_16460).
7) Precorrin 6X <=> Precorrin 6Y. Precorrin 6Y + NADP+ <=> Precorrin 6X + NADPH + H+ (R05150, EC 1.3.1.54). Catalysed by precorrin-6A/cobalt-precorrin-6A reductase: NYE86_16465.
8) Precorrin 6Y <=> Precorrin 8X. 2 S-Adenosyl-L-methionine + Precorrin 6Y <=> 2 S-Adenosyl-L-homocysteine + Precorrin 8X + CO2 (R05149, EC 2.1.1.132). Catalysed by precorrin-6B C5,15-methyltransferase / cobalt-precorrin-6B C5,C15-methyltransferase: cbiE.
9) Precorrin 8X <=> Hydrogenobyrinate (R05177, EC 5.4.99.61). Catalysed by precorrin-8X/cobalt-precorrin-8 methylmutase: NYE86_10215.
10) Hydrogenobyrinate <=> Hydrogenobyrinate a,c diamide. Hydrogenobyrinate + 2 L-Glutamine + 2 ATP + 2 H2O <=> Hydrogenobyrinate a,c diamide + 2 Orthophosphate + 2 L-Glutamate + 2 ADP (R05224, EC 6.3.5.9). Catalysed by cobyrinic acid a,c-diamide synthase: NYE86_10240.
11) Hydrogenobyrinate a,c diamide <=> Cob(II)yrinate a,c diamide. Hydrogenobyrinate a,c diamide + Cobalt ion + ATP + H2O <=> Cob(II)yrinate a,c diamide + Orthophosphate + ADP + H+ (R05227, EC 6.6.1.2). Catalysed by cobaltochelatase CobN: cobN (NYE86_10255).

[Reaction sequence 49 (genes listed for only part of it)]
1) GTP <=> Formamidopyrimidine nucleoside triphosphate. GTP + H2O <=> Formamidopyrimidine nucleoside triphosphate (R00428, EC 3.5.4.16). Catalysed by GTP cyclohydrolase IA: folE (NYE86_03435), folE (NYE86_33970).
2) Formamidopyrimidine nucleoside triphosphate <=> 2,5-Diaminopyrimidine nucleoside triphosphate. Formamidopyrimidine nucleoside triphosphate + H2O <=> 2,5-Diaminopyrimidine nucleoside triphosphate + Formate (R05046, EC 3.5.4.16). Catalysed by GTP cyclohydrolase IA: folE.
3) 2,5-Diaminopyrimidine nucleoside triphosphate <=> 2,5-Diamino-6-(5'-triphosphoryl-3',4'-trihydroxy-2'-oxopentyl)-amino-4-oxopyrimidine (R05048, EC 3.5.4.16). Catalysed by GTP cyclohydrolase IA: folE.
4) 2,5-Diamino-6-(5'-triphosphoryl-3',4'-trihydroxy-2'-oxopentyl)-amino-4-oxopyrimidine <=> 7,8-Dihydroneopterin 3'-triphosphate. 7,8-Dihydroneopterin 3'-triphosphate + H2O <=> 2,5-Diamino-6-(5'-triphosphoryl-3',4'-trihydroxy-2'-oxopentyl)-amino-4-oxopyrimidine (R04639, EC 3.5.4.16). Catalysed by GTP cyclohydrolase IA: folE.
5) 7,8-Dihydroneopterin 3'-triphosphate <=> Dihydroneopterin phosphate. Reaction R04638. No gene is listed for this step.
6) Dihydroneopterin phosphate <=> 7,8-Dihydroneopterin. Reaction R04621. No gene is listed for this step.
7) 7,8-Dihydroneopterin <=> 6-(Hydroxymethyl)-7,8-dihydropterin. 7,8-Dihydroneopterin <=> Glycolaldehyde + 6-(Hydroxymethyl)-7,8-dihydropterin (R03504, EC 4.1.2.25). Catalysed by 7,8-dihydroneopterin aldolase/epimerase/oxygenase: folB (NYE86_03460).
8) 6-(Hydroxymethyl)-7,8-dihydropterin <=> 6-Hydroxymethyl-7,8-dihydropterin diphosphate. ATP + 6-(Hydroxymethyl)-7,8-dihydropterin <=> AMP + 6-Hydroxymethyl-7,8-dihydropterin diphosphate (R03503, EC 2.7.6.3). Catalysed by 2-amino-4-hydroxy-6-hydroxymethyldihydropteridine diphosphokinase: folK (NYE86_03465).
9) From the product of step 7: 6-(Hydroxymethyl)-7,8-dihydropterin <=> Dihydropteroate. 6-(Hydroxymethyl)-7,8-dihydropterin + 4-Aminobenzoate <=> Dihydropteroate + H2O (R03066, EC 2.5.1.15). Catalysed by dihydropteroate synthase: folP (NYE86_03450).
10) From the product of step 8: 6-Hydroxymethyl-7,8-dihydropterin diphosphate <=> Dihydropteroate. 6-Hydroxymethyl-7,8-dihydropterin diphosphate + 4-Aminobenzoate <=> Diphosphate + Dihydropteroate (R03067, EC 2.5.1.15). Catalysed by dihydropteroate synthase: folP.
11) Dihydropteroate <=> Dihydrofolate. ATP + Dihydropteroate + L-Glutamate <=> ADP + Orthophosphate + Dihydrofolate (R02237, EC 6.3.2.12, 6.3.2.17). Catalysed by dihydrofolate synthase / folylpolyglutamate synthase: NYE86_06660.
12) Dihydrofolate <=> Tetrahydrofolate. Reaction R00936 or R00939. No gene is listed for this step.

[Reaction sequence 50 (genes listed for only part of it)]
1) L-Glutamate <=> L-Glutamyl-tRNA(Glu). tRNA(Glu) + L-Glutamate + ATP <=> L-Glutamyl-tRNA(Glu) + Diphosphate + AMP (R05578, EC 6.1.1.17). Catalysed by glutamyl-tRNA synthetase: gltX (NYE86_27095).
2) L-Glutamyl-tRNA(Glu) <=> (S)-4-Amino-5-oxopentanoate. Reaction R04109 (NYE86_32375), as in step 1 of reaction sequence 11.
3) (S)-4-Amino-5-oxopentanoate <=> 5-Aminolevulinate. Reaction R02272 (hemL), as in step 2 of reaction sequence 11.
4) 5-Aminolevulinate <=> Porphobilinogen. Reaction R00036 (hemB), as in step 3 of reaction sequence 11.
5) Porphobilinogen <=> Hydroxymethylbilane. Reaction R00084 (hemC), as in step 4 of reaction sequence 11.
6) Hydroxymethylbilane <=> Uroporphyrinogen III. Reaction R03165 (NYE86_05460, NYE86_32365), as in step 5 of reaction sequence 11.
7) Uroporphyrinogen III <=> Coproporphyrinogen III. Reaction R03197 (hemE), as in step 6 of reaction sequence 11.
8) Coproporphyrinogen III <=> Protoporphyrinogen IX. Reaction R03220 or R06895. No gene is listed for this step.
9) Protoporphyrinogen IX <=> Protoporphyrin. Protoporphyrinogen IX + 3 Oxygen <=> Protoporphyrin + 3 Hydrogen peroxide (R03222, EC 1.3.3.4). Catalysed by protoporphyrinogen/coproporphyrinogen III oxidase: hemG.
10) Protoporphyrin <=> Heme. Protoporphyrin + Fe2+ <=> Heme + 2 H+ (R00310, EC 4.98.1.1). Catalysed by protoporphyrin/coproporphyrin ferrochelatase: NYE86_25500.

[Reaction sequence 51 (genes listed for only part of it)]
1) L-Lysine <=> 5-Aminopentanamide. L-Lysine + Oxygen <=> 5-Aminopentanamide + CO2 + H2O (R00449, EC 1.13.12.2). Catalysed by lysine 2-monooxygenase: NYE86_12525.
2) 5-Aminopentanamide <=> 5-Aminopentanoate. 5-Aminopentanamide + H2O <=> 5-Aminopentanoate + Ammonia (R02273, EC 3.5.1.30). Catalysed by 5-aminopentanamidase: NYE86_12520.
3) 5-Aminopentanoate <=> 5-Oxopentanoate. 5-Aminopentanoate + 2-Oxoglutarate <=> 5-Oxopentanoate + L-Glutamate (R02274, EC 2.6.1.48). Catalysed by 4-aminobutyrate aminotransferase / (S)-3-amino-2-methylpropionate transaminase / 5-aminovalerate transaminase: gabT.
4) 5-Oxopentanoate <=> Glutarate. 5-Oxopentanoate + NAD+ + H2O <=> Glutarate + NADH + H+ (R02401, EC 1.2.1.20). Catalysed by succinate-semialdehyde dehydrogenase / glutarate-semialdehyde dehydrogenase: NYE86_12970, NYE86_31050.
5) Glutarate + 2-Oxoglutarate <=> (S)-2-Hydroxyglutarate + Succinate. Reaction R12216. No gene is listed for this step.
6) (S)-2-Hydroxyglutarate <=> 2-Oxoglutarate. (S)-2-Hydroxyglutarate + Quinone <=> 2-Oxoglutarate + Hydroquinone (R12217, EC 1.1.5.13). Catalysed by (S)-2-hydroxyglutarate dehydrogenase: lhgO (NYE86_02610).
7) From the product of step 4: Glutarate <=> Glutaryl-CoA. Reaction R13035. No gene is listed for this step.
8) Glutaryl-CoA <=> Crotonoyl-CoA. Glutaryl-CoA + Electron-transferring flavoprotein <=> Crotonoyl-CoA + Reduced electron-transferring flavoprotein + CO2 (R02488, EC 1.3.8.6). Catalysed by glutaryl-CoA dehydrogenase: NYE86_10765.
9) Crotonoyl-CoA <=> (S)-3-Hydroxybutanoyl-CoA. Reaction R03026 (NYE86_27480, NYE86_13785), as in step 26 of reaction sequence 1.
10) (S)-3-Hydroxybutanoyl-CoA <=> Acetoacetyl-CoA. Reaction R01975 (NYE86_13785), as in step 27 of reaction sequence 1.
11) Acetoacetyl-CoA <=> Acetyl-CoA. Reaction R00238 (NYE86_04880, NYE86_13780, NYE86_27760, NYE86_32115, NYE86_25215), as in step 28 of reaction sequence 1.

[Reaction sequence 52 (genes listed for only part of it)]
1) GTP <=> 2,5-Diamino-6-(5-phospho-D-ribosylamino)pyrimidin-4(3H)-one. GTP + 4 H2O <=> Formate + 2,5-Diamino-6-(5-phospho-D-ribosylamino)pyrimidin-4(3H)-one + 2 Orthophosphate (R00425, EC 3.5.4.25). Catalysed by GTP cyclohydrolase II: NYE86_04430; 3,4-dihydroxy 2-butanone 4-phosphate synthase / GTP cyclohydrolase II: NYE86_12570.
2) 2,5-Diamino-6-(5-phospho-D-ribosylamino)pyrimidin-4(3H)-one <=> 5-Amino-6-(5'-phosphoribosylamino)uracil. 2,5-Diamino-6-(5-phospho-D-ribosylamino)pyrimidin-4(3H)-one + H2O <=> 5-Amino-6-(5'-phosphoribosylamino)uracil + Ammonia (R03459, EC 3.5.4.26). Catalysed by diaminohydroxyphosphoribosylaminopyrimidine deaminase / 5-amino-6-(5-phosphoribosylamino)uracil reductase: ribD (NYE86_08370), ribD (NYE86_12555).
3) 5-Amino-6-(5'-phosphoribosylamino)uracil <=> 5-Amino-6-(5'-phospho-D-ribitylamino)uracil. 5-Amino-6-(5'-phospho-D-ribitylamino)uracil + NADP+ <=> 5-Amino-6-(5'-phosphoribosylamino)uracil + NADPH + H+ (R03458, EC 1.1.1.193). Catalysed by diaminohydroxyphosphoribosylaminopyrimidine deaminase / 5-amino-6-(5-phosphoribosylamino)uracil reductase: ribD.
4) 5-Amino-6-(5'-phospho-D-ribitylamino)uracil <=> 5-Amino-6-(1-D-ribitylamino)uracil. Reaction R07280. No gene is listed for this step.
5) New starting compound: D-Ribulose 5-phosphate <=> L-3,4-Dihydroxybutan-2-one 4-phosphate. D-Ribulose 5-phosphate <=> L-3,4-Dihydroxybutan-2-one 4-phosphate + Formate (R07281, EC 4.1.99.12). Catalysed by 3,4-dihydroxy 2-butanone 4-phosphate synthase / GTP cyclohydrolase II: NYE86_12570.
6) 5-Amino-6-(1-D-ribitylamino)uracil + L-3,4-Dihydroxybutan-2-one 4-phosphate <=> 6,7-Dimethyl-8-(D-ribityl)lumazine. 5-Amino-6-(1-D-ribitylamino)uracil + L-3,4-Dihydroxybutan-2-one 4-phosphate <=> 6,7-Dimethyl-8-(D-ribityl)lumazine + 2 H2O + Orthophosphate (R04457, EC 2.5.1.78). Catalysed by 6,7-dimethyl-8-ribityllumazine synthase: ribH (NYE86_12575).
7) 6,7-Dimethyl-8-(D-ribityl)lumazine <=> Riboflavin. 2 6,7-Dimethyl-8-(D-ribityl)lumazine <=> Riboflavin + 5-Amino-6-(1-D-ribitylamino)uracil (R00066, EC 2.5.1.9). Catalysed by riboflavin synthase: NYE86_12560.
8) Riboflavin <=> FMN. ATP + Riboflavin <=> ADP + FMN (R00549, EC 2.7.1.26). Catalysed by riboflavin kinase / FMN adenylyltransferase: NYE86_26395.
9) FMN <=> FAD. ATP + FMN <=> Diphosphate + FAD (R00161, EC 2.7.7.2). Catalysed by riboflavin kinase / FMN adenylyltransferase: NYE86_26395.

[Reaction sequence 53 (genes listed for only part of it)]
1) L-Aspartate <=> 4-Phospho-L-aspartate. Reaction R00480 (NYE86_23075, NYE86_35030), as in step 1 of reaction sequence 8.
2) 4-Phospho-L-aspartate <=> L-Aspartate 4-semialdehyde. Reaction R02291 (NYE86_33385), as in step 2 of reaction sequence 8.
3) L-Aspartate 4-semialdehyde <=> L-Homoserine. Reaction R01773 (NYE86_27940), as in step 3 of reaction sequence 15. Alternatively: Reaction R01775 (NYE86_27940), as in step 3 of reaction sequence 15.
4) L-Homoserine <=> O-Succinyl-L-homoserine. Reaction R01777. No gene is listed for this step.
5) O-Succinyl-L-homoserine <=> L-Cystathionine. O-Succinyl-L-homoserine + L-Cysteine <=> L-Cystathionine + Succinate (R03260, EC 2.5.1.48). Catalysed by cystathionine gamma-synthase: NYE86_30270.
6) From the product of step 3: L-Homoserine <=> O-Phospho-L-homoserine. Reaction R01771 (thrB), as in step 4 of reaction sequence 15.
7) O-Phospho-L-homoserine <=> L-Cystathionine. Reaction R13363. No gene is listed for this step.
8) L-Cystathionine <=> L-Homocysteine. Reaction R01286. No gene is listed for this step.
9) L-Homocysteine <=> L-Methionine. 5-Methyltetrahydrofolate + L-Homocysteine <=> Tetrahydrofolate + L-Methionine (R00946, EC 2.1.1.13). Catalysed by 5-methyltetrahydrofolate--homocysteine methyltransferase: metH (NYE86_11445). Alternatively: 5-Methyltetrahydropteroyltri-L-glutamate + L-Homocysteine <=> Tetrahydropteroyltri-L-glutamate + L-Methionine (R04405, EC 2.1.1.14). Catalysed by 5-methyltetrahydropteroyltriglutamate--homocysteine methyltransferase: metE (NYE86_19610).

[Reaction sequence 54]
1) L-Leucine <=> 4-Methyl-2-oxopentanoate. L-Leucine + 2-Oxoglutarate <=> 4-Methyl-2-oxopentanoate + L-Glutamate (R01090, EC 2.6.1.42). Catalysed by branched-chain amino acid aminotransferase: NYE86_12055, NYE86_27210.

The pathway described above: Metabolic pathways - Actinacidiphila bryophytorum
KEGG pathway abry01100
